One subsystem of Model Exported from COBRA Toolbox (emilpaulitz/PCM), a genome-scale metabolic model of an organism or community that the file does not name: 3 reactions and 7 genes.

1. 13-lipoperoxidase, EC 1.13.11.12
   O2, oxygen [chloroplast] + [FA0101] FA 18:3(9Z,12Z,15Z) [chloroplastMembrane] => [FA0200] FA 18:3;O2 [(9Z,11E,15Z)-(13S)-Hydroperoxyoctadeca-9,11,15-trienoate] [chloroplastMembrane]
   Genes: ATJea_1G60260 or ATJea_1G64940 or ATJea_3G41170

2. Allene oxide synthase, EC 4.2.1.92
   [FA0200] FA 18:3;O2 [(9Z,11E,15Z)-(13S)-Hydroperoxyoctadeca-9,11,15-trienoate] [chloroplastMembrane] => H2O, water [chloroplast] + [FA0200] FA 18:4;O [(9Z)-(13S)-12,13-Epoxyoctadeca-9,11,15-trienoate] [chloroplastMembrane]
   Genes: ATJea_5G41960

3. Allene oxide cyclase, EC 5.3.99.6
   [FA0200] FA 18:4;O [(9Z)-(13S)-12,13-Epoxyoctadeca-9,11,15-trienoate] => [FA0201] FA 18:4;O [(15Z)-12-Oxophyto-10,15-dienoate]  (chloroplastMembrane)
   Genes: ATJea_3G34750 or ATJea_3G34760 or ATJea_3G34770

Subsystem: oxylipin metabolism